Glutathione metabolism in Francisella tularensis subsp. holarctica
Subsystem of 119857.297 (emmamglass/PATHGENN), a genome-scale metabolic model of Francisella tularensis subsp. holarctica. It holds 11 reactions and 13 genes.
The model file names no subsystems; reactions are grouped by the subsystem or pathway that their identifiers have in BiGG, VMH, KEGG or MetaCyc, so a group may be only a fragment of its pathway.
Identifiers like fth:FTH_0767 are KEGG genes, often of other species, which seem to stand in for this genome's matching genes.

- R-S-Glutathione + H2O <-> R-S-Cysteinylglycine + L-Glutamate in the cytosol. (5-Glutamyl)-peptide:amino-acid 5-glutamyltransferase (EC 2.3.2.2), encoded by fth:FTH_0767.
- L-Cysteine + ATP + L-Glutamate -> ADP + Phosphate + H+ + gamma-Glutamylcysteine in the cytosol. Gamma-Glutamylcysteine Synthetase (EC 6.3.2.2), encoded by fre:Franean1_2292 or mul:MUL_4094 or ftl:FTL_1304.
- gamma-Glutamylcysteine + ATP + Glycine -> GSH + ADP + Phosphate + H+ in the cytosol. Glutathione Synthase (EC 6.3.2.3), encoded by ftu:FTT_0926.
- H2O2 + 2 GSH -> 2 H2O + Oxidized glutathione in the cytosol. GLUTATHIONE PEROXIDASE 6 (EC 1.11.1.9), encoded by ftl:FTL_1383.
- NADPH + H+ + Oxidized glutathione <-> NADP + 2 GSH in the cytosol. Glutathione Reductase (Nadph) (EC 1.6.4.2, 1.8.1.7), encoded by ftw:FTW_0853.
- GSH + L-Amino acid <-> (5-L-Glutamyl)-L-amino acid + Cys-Gly in the cytosol. Glutathione:L-Amino-Acid 5-Glutamyltransferase (EC 2.3.2.2), encoded by fth:FTH_0767.
- Cys-Gly + H2O <-> Glycine + L-Cysteine in the cytosol. L-cysteinylglycine dipeptidase (EC 3.4.11.1, 3.4.11.2, 3.4.11.23), encoded by fth:FTH_1873 or fth:FTH_1433 or ftl:FTL_1108 or fha:CDV26_11670.
- R-S-Cysteinylglycine + H2O <-> R-S-Alanine + Glycine in the cytosol. Cytosol Aminopeptidase (EC 3.4.11.1, 3.4.11.2, 3.4.11.23), encoded by fth:FTH_1873 or fth:FTH_1433 or ftl:FTL_1108 or fha:CDV26_11670.
- H2O + GSH <-> L-Glutamate + Cys-Gly in the cytosol. Glutathione Gamma-Glutamylaminopeptidase (EC 2.3.2.2, 3.4.19.13), encoded by fth:FTH_0767.
- S-Adenosylmethioninamine + Cadaverine <-> Aminopropylcadaverine + H+ + 5-Methylthioadenosine in the cytosol. S-adenosylmethioninamine:cadaverine 3-aminopropyltransferase (EC 2.5.1.16), encoded by fth:FTH_0498.
- NADP + Isocitrate -> NADPH + CO2 + 2-Oxoglutarate in the cytosol. Isocitrate Dehydrogenase (Nadp+) (EC 1.1.1.42), encoded by ftl:FTL_0588.

Genes: ftu:FTT_0926, fre:Franean1_2292, mul:MUL_4094, ftl:FTL_1304, ftl:FTL_1383, fth:FTH_1873, fth:FTH_1433, ftl:FTL_1108, fha:CDV26_11670, fth:FTH_0767, ftw:FTW_0853, fth:FTH_0498, ftl:FTL_0588